# Metabolic pathways - Parageobacillus sp. KH3-4 (part 2 of 8)
KEGG pathway parg01100
Organism: Parageobacillus sp. KH3-4 (Prokaryotes > Bacteria > Bacilli > Parageobacillus)
Genes are placed on KEGG's reference pathway by orthology. The organism may not use every step.

De novo purine biosynthesis, PRPP + glutamine => IMP (module M00048, complete in this genome)
(3) 5'-Phosphoribosylglycinamide <=> 5'-Phosphoribosyl-N-formylglycinamide. 10-Formyltetrahydrofolate + 5'-Phosphoribosylglycinamide <=> Tetrahydrofolate + 5'-Phosphoribosyl-N-formylglycinamide (R04325, EC 2.1.2.2). Catalysed by phosphoribosylglycinamide formyltransferase 1: purN (PspKH34_35340).
(4) 5'-Phosphoribosyl-N-formylglycinamide <=> 2-(Formamido)-N1-(5'-phosphoribosyl)acetamidine. ATP + 5'-Phosphoribosyl-N-formylglycinamide + L-Glutamine + H2O <=> ADP + Orthophosphate + 2-(Formamido)-N1-(5'-phosphoribosyl)acetamidine + L-Glutamate (R04463, EC 6.3.5.3). Catalysed by phosphoribosylformylglycinamidine synthase subunit PurS: purS (PspKH34_35390); phosphoribosylformylglycinamidine synthase subunit PurQ / glutaminase: purQ (PspKH34_35380); phosphoribosylformylglycinamidine synthase subunit PurL: purL (PspKH34_35370).
(5) 2-(Formamido)-N1-(5'-phosphoribosyl)acetamidine <=> Aminoimidazole ribotide. ATP + 2-(Formamido)-N1-(5'-phosphoribosyl)acetamidine <=> ADP + Orthophosphate + Aminoimidazole ribotide (R04208, EC 6.3.3.1). Catalysed by phosphoribosylformylglycinamidine cyclo-ligase: purM (PspKH34_35350).
(6) Aminoimidazole ribotide <=> 5-Carboxyamino-1-(5-phospho-D-ribosyl)imidazole. ATP + Aminoimidazole ribotide + HCO3- <=> ADP + Orthophosphate + 5-Carboxyamino-1-(5-phospho-D-ribosyl)imidazole (R07404, EC 6.3.4.18). Catalysed by 5-(carboxyamino)imidazole ribonucleotide synthase: purK (PspKH34_35420).
(7) 5-Carboxyamino-1-(5-phospho-D-ribosyl)imidazole <=> 1-(5-Phospho-D-ribosyl)-5-amino-4-imidazolecarboxylate (R07405, EC 5.4.99.18). Catalysed by 5-(carboxyamino)imidazole ribonucleotide mutase: purE (PspKH34_35430).
(8) 1-(5-Phospho-D-ribosyl)-5-amino-4-imidazolecarboxylate <=> 1-(5'-Phosphoribosyl)-5-amino-4-(N-succinocarboxamide)-imidazole. ATP + 1-(5-Phospho-D-ribosyl)-5-amino-4-imidazolecarboxylate + L-Aspartate <=> ADP + Orthophosphate + 1-(5'-Phosphoribosyl)-5-amino-4-(N-succinocarboxamide)-imidazole (R04591, EC 6.3.2.6). Catalysed by phosphoribosylaminoimidazole-succinocarboxamide synthase: purC (PspKH34_35400).
(9) 1-(5'-Phosphoribosyl)-5-amino-4-(N-succinocarboxamide)-imidazole <=> 1-(5'-Phosphoribosyl)-5-amino-4-imidazolecarboxamide. 1-(5'-Phosphoribosyl)-5-amino-4-(N-succinocarboxamide)-imidazole <=> Fumarate + 1-(5'-Phosphoribosyl)-5-amino-4-imidazolecarboxamide (R04559, EC 4.3.2.2). Catalysed by adenylosuccinate lyase: purB (PspKH34_35410).
(10) 1-(5'-Phosphoribosyl)-5-amino-4-imidazolecarboxamide <=> 1-(5'-Phosphoribosyl)-5-formamido-4-imidazolecarboxamide. 10-Formyltetrahydrofolate + 1-(5'-Phosphoribosyl)-5-amino-4-imidazolecarboxamide <=> Tetrahydrofolate + 1-(5'-Phosphoribosyl)-5-formamido-4-imidazolecarboxamide (R04560, EC 2.1.2.3). Catalysed by phosphoribosylaminoimidazolecarboxamide formyltransferase / IMP cyclohydrolase: purH (PspKH34_35330).
(11) 1-(5'-Phosphoribosyl)-5-formamido-4-imidazolecarboxamide <=> IMP. IMP + H2O <=> 1-(5'-Phosphoribosyl)-5-formamido-4-imidazolecarboxamide (R01127, EC 3.5.4.10). Catalysed by phosphoribosylaminoimidazolecarboxamide formyltransferase / IMP cyclohydrolase: purH.

Methionine salvage pathway (module M00034, complete in this genome)
(1) L-Methionine <=> S-Adenosyl-L-methionine. Orthophosphate + Diphosphate + S-Adenosyl-L-methionine <=> ATP + L-Methionine + H2O (R00177, EC 2.5.1.6). Catalysed by S-adenosylmethionine synthetase: metK (PspKH34_06500).
(2) S-Adenosyl-L-methionine <=> S-Adenosylmethioninamine. S-Adenosyl-L-methionine + H+ <=> S-Adenosylmethioninamine + CO2 (R00178, EC 4.1.1.50). Catalysed by S-adenosylmethionine decarboxylase: speH (PspKH34_07500).
(3) S-Adenosylmethioninamine <=> 5'-Methylthioadenosine. S-Adenosylmethioninamine + Putrescine <=> 5'-Methylthioadenosine + Spermidine (R01920, EC 2.5.1.16). Catalysed by spermidine synthase: PspKH34_18660, speE (PspKH34_37160).
(4) 5'-Methylthioadenosine <=> 5-Methylthio-D-ribose. 5'-Methylthioadenosine + H2O <=> Adenine + 5-Methylthio-D-ribose (R01401, EC 3.2.2.9). Catalysed by adenosylhomocysteine nucleosidase: mtnN (PspKH34_09420).
(5) 5-Methylthio-D-ribose <=> S-Methyl-5-thio-D-ribose 1-phosphate. ATP + 5-Methylthio-D-ribose <=> ADP + S-Methyl-5-thio-D-ribose 1-phosphate (R04143, EC 2.7.1.100). Catalysed by 5-methylthioribose kinase: mtnK (PspKH34_28430).
Alternative to steps 4-5: 5'-Methylthioadenosine <=> S-Methyl-5-thio-D-ribose 1-phosphate. 5'-Methylthioadenosine + Orthophosphate <=> Adenine + S-Methyl-5-thio-D-ribose 1-phosphate (R01402, EC 2.4.2.28). Catalysed by purine-nucleoside/S-methyl-5'-thioadenosine phosphorylase / adenosine deaminase: PspKH34_26880.
(6) S-Methyl-5-thio-D-ribose 1-phosphate <=> S-Methyl-5-thio-D-ribulose 1-phosphate (R04420, EC 5.3.1.23). Catalysed by methylthioribose-1-phosphate isomerase: mtnA (PspKH34_28440).
(7) S-Methyl-5-thio-D-ribulose 1-phosphate <=> 2,3-Diketo-5-methylthiopentyl-1-phosphate. S-Methyl-5-thio-D-ribulose 1-phosphate <=> 2,3-Diketo-5-methylthiopentyl-1-phosphate + H2O (R07392, EC 4.2.1.109). Catalysed by methylthioribulose-1-phosphate dehydratase: mtnB (PspKH34_28380).
(8) 2,3-Diketo-5-methylthiopentyl-1-phosphate <=> 2-Hydroxy-3-keto-5-methylthiopentenyl-1-phosphate (R07393, EC 5.3.2.5). Catalysed by 2,3-diketo-5-methylthiopentyl-1-phosphate enolase: mtnW (PspKH34_28400).
(9) 2-Hydroxy-3-keto-5-methylthiopentenyl-1-phosphate <=> 1,2-Dihydroxy-5-(methylthio)pent-1-en-3-one. 2-Hydroxy-3-keto-5-methylthiopentenyl-1-phosphate + H2O <=> 1,2-Dihydroxy-5-(methylthio)pent-1-en-3-one + Orthophosphate (R07394, EC 3.1.3.87). Catalysed by 2-hydroxy-3-keto-5-methylthiopentenyl-1-phosphate phosphatase: mtnX (PspKH34_28390).
(10) 1,2-Dihydroxy-5-(methylthio)pent-1-en-3-one <=> 4-Methylthio-2-oxobutanoic acid. 1,2-Dihydroxy-5-(methylthio)pent-1-en-3-one + Oxygen <=> 4-Methylthio-2-oxobutanoic acid + Formate (R07364, EC 1.13.11.54). Catalysed by 1,2-dihydroxy-3-keto-5-methylthiopentene dioxygenase: mtnD (PspKH34_28370).
(11) 4-Methylthio-2-oxobutanoic acid => L-Methionine. L-Glutamine + 4-Methylthio-2-oxobutanoic acid <=> 2-Oxoglutaramate + L-Methionine (R12507, EC 2.6.1.117). Catalysed by L-glutamine---4-(methylsulfanyl)-2-oxobutanoate aminotransferase: mtnE (PspKH34_28410).

Glycolysis (Embden-Meyerhof pathway), glucose => pyruvate (module M00001, complete in this genome)
(1) alpha-D-Glucose <=> alpha-D-Glucose 6-phosphate. ATP + alpha-D-Glucose <=> ADP + alpha-D-Glucose 6-phosphate (R01786, EC 2.7.1.2). Catalysed by glucokinase: PspKH34_10840.
(2) alpha-D-Glucose 6-phosphate <=> D-Fructose 6-phosphate (R13199, EC 5.3.1.9). Catalysed by glucose-6-phosphate isomerase: pgi_1 (PspKH34_05430), pgi_2 (PspKH34_30220); glucose/mannose-6-phosphate isomerase: PspKH34_18160.
(3) D-Fructose 6-phosphate <=> D-Fructose 1,6-bisphosphate. ATP + D-Fructose 6-phosphate <=> ADP + D-Fructose 1,6-bisphosphate (R00756, EC 2.7.1.11). Catalysed by 6-phosphofructokinase 1: pfkA_1 (PspKH34_07340).
(4) D-Fructose 1,6-bisphosphate <=> Glycerone phosphate + D-Glyceraldehyde 3-phosphate (R01068, EC 4.1.2.13). Catalysed by fructose-bisphosphate aldolase, class II: PspKH34_20840, PspKH34_36990.
(5) Glycerone phosphate <=> D-Glyceraldehyde 3-phosphate. D-Glyceraldehyde 3-phosphate <=> Glycerone phosphate (R01015, EC 5.3.1.1). Catalysed by triosephosphate isomerase (TIM): tpiA (PspKH34_04090).
(6) D-Glyceraldehyde 3-phosphate <=> 3-Phospho-D-glyceroyl phosphate. D-Glyceraldehyde 3-phosphate + Orthophosphate + NAD+ <=> 3-Phospho-D-glyceroyl phosphate + NADH + H+ (R01061, EC 1.2.1.12, 1.2.1.59). Catalysed by glyceraldehyde 3-phosphate dehydrogenase (phosphorylating): gapA (PspKH34_04070); glyceraldehyde-3-phosphate dehydrogenase (NAD(P)+) (phosphorylating): gapB (PspKH34_07480). Alternatively: D-Glyceraldehyde 3-phosphate + Orthophosphate + NADP+ <=> 3-Phospho-D-glyceroyl phosphate + NADPH + H+ (R01063, EC 1.2.1.59). Catalysed by glyceraldehyde-3-phosphate dehydrogenase (NAD(P)+) (phosphorylating): gapB.
(7) 3-Phospho-D-glyceroyl phosphate <=> 3-Phospho-D-glycerate. ATP + 3-Phospho-D-glycerate <=> ADP + 3-Phospho-D-glyceroyl phosphate (R01512, EC 2.7.2.3). Catalysed by phosphoglycerate kinase: pgk (PspKH34_04080).
(8) 3-Phospho-D-glycerate <=> 2-Phospho-D-glycerate. 2-Phospho-D-glycerate <=> 3-Phospho-D-glycerate (R01518, EC 5.4.2.12). Catalysed by 2,3-bisphosphoglycerate-independent phosphoglycerate mutase: gpmI (PspKH34_04100).
(9) 2-Phospho-D-glycerate <=> Phosphoenolpyruvate. 2-Phospho-D-glycerate <=> Phosphoenolpyruvate + H2O (R00658, EC 4.2.1.11). Catalysed by enolase 1/2/3: eno (PspKH34_04110).
(10) Phosphoenolpyruvate <=> Pyruvate. ATP + Pyruvate <=> ADP + Phosphoenolpyruvate (R00200, EC 2.7.1.40). Catalysed by pyruvate kinase: pyk (PspKH34_07350).

Histidine biosynthesis, PRPP => histidine (module M00026, complete in this genome)
(1) 5-Phospho-alpha-D-ribose 1-diphosphate <=> 1-(5-Phospho-D-ribosyl)-ATP. 1-(5-Phospho-D-ribosyl)-ATP + Diphosphate <=> ATP + 5-Phospho-alpha-D-ribose 1-diphosphate (R01071, EC 2.4.2.17). Catalysed by ATP phosphoribosyltransferase: hisG (PspKH34_03890); ATP phosphoribosyltransferase regulatory subunit: hisZ (PspKH34_03880).
(2) 1-(5-Phospho-D-ribosyl)-ATP <=> Phosphoribosyl-AMP. 1-(5-Phospho-D-ribosyl)-ATP + H2O <=> Phosphoribosyl-AMP + Diphosphate (R04035, EC 3.6.1.31). Catalysed by phosphoribosyl-AMP cyclohydrolase / phosphoribosyl-ATP pyrophosphohydrolase: hisI (PspKH34_03950).
(3) Phosphoribosyl-AMP <=> 5-(5-Phospho-D-ribosylaminoformimino)-1-(5-phosphoribosyl)-imidazole-4-carboxamide. Phosphoribosyl-AMP + H2O <=> 5-(5-Phospho-D-ribosylaminoformimino)-1-(5-phosphoribosyl)-imidazole-4-carboxamide (R04037, EC 3.5.4.19). Catalysed by phosphoribosyl-AMP cyclohydrolase / phosphoribosyl-ATP pyrophosphohydrolase: hisI.
(4) 5-(5-Phospho-D-ribosylaminoformimino)-1-(5-phosphoribosyl)-imidazole-4-carboxamide <=> N-(5'-Phospho-D-1'-ribulosylformimino)-5-amino-1-(5''-phospho-D-ribosyl)-4-imidazolecarboxamide (R04640, EC 5.3.1.16). Catalysed by phosphoribosylformimino-5-aminoimidazole carboxamide ribotide isomerase: hisA (PspKH34_03930).
(5) N-(5'-Phospho-D-1'-ribulosylformimino)-5-amino-1-(5''-phospho-D-ribosyl)-4-imidazolecarboxamide <=> D-erythro-1-(Imidazol-4-yl)glycerol 3-phosphate. N-(5'-Phospho-D-1'-ribulosylformimino)-5-amino-1-(5''-phospho-D-ribosyl)-4-imidazolecarboxamide + L-Glutamine <=> D-erythro-1-(Imidazol-4-yl)glycerol 3-phosphate + 1-(5'-Phosphoribosyl)-5-amino-4-imidazolecarboxamide + L-Glutamate (R04558, EC 4.3.2.10). Catalysed by imidazole glycerol-phosphate synthase subunit HisF: hisF (PspKH34_03940); imidazole glycerol-phosphate synthase subunit HisH: hisH (PspKH34_03920).
(6) D-erythro-1-(Imidazol-4-yl)glycerol 3-phosphate <=> 3-(Imidazol-4-yl)-2-oxopropyl phosphate. D-erythro-1-(Imidazol-4-yl)glycerol 3-phosphate <=> 3-(Imidazol-4-yl)-2-oxopropyl phosphate + H2O (R03457, EC 4.2.1.19). Catalysed by imidazoleglycerol-phosphate dehydratase: hisB (PspKH34_03910).
(7) 3-(Imidazol-4-yl)-2-oxopropyl phosphate <=> L-Histidinol phosphate. L-Histidinol phosphate + 2-Oxoglutarate <=> 3-(Imidazol-4-yl)-2-oxopropyl phosphate + L-Glutamate (R03243, EC 2.6.1.9). Catalysed by histidinol-phosphate aminotransferase: hisC (PspKH34_13130).
(8) L-Histidinol phosphate <=> L-Histidinol. L-Histidinol phosphate + H2O <=> L-Histidinol + Orthophosphate (R03013, EC 3.1.3.15). Catalysed by histidinol-phosphatase (PHP family): hisK (PspKH34_07020), PspKH34_12530.
(9) L-Histidinol <=> L-Histidinal. L-Histidinol + NAD+ <=> L-Histidinal + NADH + H+ (R03012, EC 1.1.1.23). Catalysed by histidinol dehydrogenase: hisD (PspKH34_03900).
(10) L-Histidinal <=> L-Histidine. L-Histidinal + H2O + NAD+ <=> L-Histidine + NADH + H+ (R01163, EC 1.1.1.23). Catalysed by histidinol dehydrogenase: hisD.

Lysine biosynthesis, acetyl-DAP pathway, aspartate => lysine (module M00525, complete in this genome)
(1) L-Aspartate <=> 4-Phospho-L-aspartate. ATP + L-Aspartate <=> ADP + 4-Phospho-L-aspartate (R00480, EC 2.7.2.4). Catalysed by aspartate kinase: yclM (PspKH34_02590), lysC (PspKH34_08090), dapG (PspKH34_25570).
(2) 4-Phospho-L-aspartate <=> L-Aspartate 4-semialdehyde. L-Aspartate 4-semialdehyde + Orthophosphate + NADP+ <=> 4-Phospho-L-aspartate + NADPH + H+ (R02291, EC 1.2.1.11). Catalysed by aspartate-semialdehyde dehydrogenase: asd (PspKH34_25580).
(3) L-Aspartate 4-semialdehyde <=> (2S,4S)-4-Hydroxy-2,3,4,5-tetrahydrodipicolinate. L-Aspartate 4-semialdehyde + Pyruvate <=> (2S,4S)-4-Hydroxy-2,3,4,5-tetrahydrodipicolinate + H2O (R10147, EC 4.3.3.7). Catalysed by 4-hydroxy-tetrahydrodipicolinate synthase: dapA_1 (PspKH34_04490), dapA_2 (PspKH34_25560).
(4) (2S,4S)-4-Hydroxy-2,3,4,5-tetrahydrodipicolinate <=> 2,3,4,5-Tetrahydrodipicolinate. 2,3,4,5-Tetrahydrodipicolinate + NAD+ + H2O <=> (2S,4S)-4-Hydroxy-2,3,4,5-tetrahydrodipicolinate + NADH + H+ (R04198, EC 1.17.1.8). Catalysed by 4-hydroxy-tetrahydrodipicolinate reductase: dapB (PspKH34_13270). Alternatively: 2,3,4,5-Tetrahydrodipicolinate + NADP+ + H2O <=> (2S,4S)-4-Hydroxy-2,3,4,5-tetrahydrodipicolinate + NADPH + H+ (R04199, EC 1.17.1.8). Catalysed by 4-hydroxy-tetrahydrodipicolinate reductase: dapB.
(5) 2,3,4,5-Tetrahydrodipicolinate <=> N-Acetyl-L-2-amino-6-oxopimelate. 2,3,4,5-Tetrahydrodipicolinate + Acetyl-CoA + H2O <=> N-Acetyl-L-2-amino-6-oxopimelate + CoA (R04364, EC 2.3.1.89). Catalysed by tetrahydrodipicolinate N-acetyltransferase: dapH (PspKH34_27740).
(6) N-Acetyl-L-2-amino-6-oxopimelate <=> N6-Acetyl-LL-2,6-diaminoheptanedioate. N6-Acetyl-LL-2,6-diaminoheptanedioate + 2-Oxoglutarate <=> N-Acetyl-L-2-amino-6-oxopimelate + L-Glutamate (R04467, EC 2.6.1.-). Catalysed by aminotransferase: PspKH34_27850.
(7) N6-Acetyl-LL-2,6-diaminoheptanedioate <=> LL-2,6-Diaminoheptanedioate. N6-Acetyl-LL-2,6-diaminoheptanedioate + H2O <=> Acetate + LL-2,6-Diaminoheptanedioate (R02733, EC 3.5.1.47). Catalysed by N-acetyldiaminopimelate deacetylase: PspKH34_27730.
(8) LL-2,6-Diaminoheptanedioate <=> meso-2,6-Diaminoheptanedioate (R02735, EC 5.1.1.7). Catalysed by diaminopimelate epimerase: dapF (PspKH34_05180).
(9) meso-2,6-Diaminoheptanedioate <=> L-Lysine. meso-2,6-Diaminoheptanedioate <=> L-Lysine + CO2 (R00451, EC 4.1.1.20). Catalysed by diaminopimelate decarboxylase: lysA (PspKH34_12080).

Cobalamin biosynthesis, cobyrinate a,c-diamide => cobalamin (module M00122, complete in this genome)
(1) Cob(II)yrinate a,c diamide <=> Adenosyl cobyrinate a,c diamide. 2 ATP + 2 Cob(II)yrinate a,c diamide + [Reduced NADPH---hemoprotein reductase] <=> 2 Triphosphate + 2 Adenosyl cobyrinate a,c diamide + [Oxidized NADPH---hemoprotein reductase] (R12184, EC 2.5.1.17). Catalysed by cob(I)alamin adenosyltransferase: yvqK (PspKH34_12490); cob(I)alamin adenosyltransferase: PspKH34_20050.
(2) Adenosyl cobyrinate a,c diamide <=> Adenosyl cobyrinate hexaamide. Adenosyl cobyrinate a,c diamide + 4 L-Glutamine + 4 ATP + 4 H2O <=> Adenosyl cobyrinate hexaamide + 4 L-Glutamate + 4 Orthophosphate + 4 ADP (R05225, EC 6.3.5.10). Catalysed by adenosylcobyric acid synthase: PspKH34_20080.
(3) Adenosyl cobyrinate hexaamide <=> Adenosyl cobinamide. ATP + Adenosyl cobyrinate hexaamide + (R)-1-Aminopropan-2-ol <=> ADP + Orthophosphate + Adenosyl cobinamide (R07302, EC 6.3.1.10). Catalysed by adenosylcobinamide-phosphate synthase: cbiB (PspKH34_12430).
(4) Adenosyl cobinamide <=> Adenosyl cobinamide phosphate. Adenosyl cobinamide + ATP <=> Adenosyl cobinamide phosphate + ADP (R05221, EC 2.7.1.156). Catalysed by adenosylcobinamide kinase / adenosylcobinamide-phosphate guanylyltransferase: cobU (PspKH34_12450). Alternatively: Adenosyl cobinamide + GTP <=> Adenosyl cobinamide phosphate + GDP (R06558, EC 2.7.1.156). Catalysed by adenosylcobinamide kinase / adenosylcobinamide-phosphate guanylyltransferase: cobU.
Alternative to steps 3-4: Adenosyl cobyrinate hexaamide <=> Adenosyl cobinamide phosphate. Adenosyl cobyrinate hexaamide + D-1-Aminopropan-2-ol O-phosphate + ATP <=> Adenosyl cobinamide phosphate + ADP + Orthophosphate (R06529, EC 6.3.1.10). Catalysed by adenosylcobinamide-phosphate synthase: cbiB.
(5) Adenosyl cobinamide phosphate <=> Adenosine-GDP-cobinamide. Adenosyl cobinamide phosphate + GTP <=> Adenosine-GDP-cobinamide + Diphosphate (R05222, EC 2.7.7.62). Catalysed by adenosylcobinamide kinase / adenosylcobinamide-phosphate guanylyltransferase: cobU.
(6) New starting compound: Dimethylbenzimidazole <=> N1-(5-Phospho-alpha-D-ribosyl)-5,6-dimethylbenzimidazole. Nicotinate D-ribonucleotide + Dimethylbenzimidazole <=> Nicotinate + N1-(5-Phospho-alpha-D-ribosyl)-5,6-dimethylbenzimidazole + H+ (R04148, EC 2.4.2.21). Catalysed by nicotinate-nucleotide--dimethylbenzimidazole phosphoribosyltransferase: cobT (PspKH34_20070).
(7) N1-(5-Phospho-alpha-D-ribosyl)-5,6-dimethylbenzimidazole <=> alpha-Ribazole. N1-(5-Phospho-alpha-D-ribosyl)-5,6-dimethylbenzimidazole + H2O <=> alpha-Ribazole + Orthophosphate (R04594, EC 3.1.3.73). Catalysed by alpha-ribazole phosphatase: cobC (PspKH34_12470).
(8) Adenosine-GDP-cobinamide + alpha-Ribazole <=> Cobamide coenzyme. Cobamide coenzyme + GMP <=> Adenosine-GDP-cobinamide + alpha-Ribazole (R05223, EC 2.7.8.26). Catalysed by adenosylcobinamide-GDP ribazoletransferase: cobS (PspKH34_12460).

Riboflavin biosynthesis, plants and bacteria, GTP => riboflavin/FMN/FAD (module M00125, complete in this genome)
(1) GTP <=> 2,5-Diamino-6-(5-phospho-D-ribosylamino)pyrimidin-4(3H)-one. GTP + 4 H2O <=> Formate + 2,5-Diamino-6-(5-phospho-D-ribosylamino)pyrimidin-4(3H)-one + 2 Orthophosphate (R00425, EC 3.5.4.25). Catalysed by 3,4-dihydroxy 2-butanone 4-phosphate synthase / GTP cyclohydrolase II: ribBA (PspKH34_12130).
(2) 2,5-Diamino-6-(5-phospho-D-ribosylamino)pyrimidin-4(3H)-one <=> 5-Amino-6-(5'-phosphoribosylamino)uracil. 2,5-Diamino-6-(5-phospho-D-ribosylamino)pyrimidin-4(3H)-one + H2O <=> 5-Amino-6-(5'-phosphoribosylamino)uracil + Ammonia (R03459, EC 3.5.4.26). Catalysed by diaminohydroxyphosphoribosylaminopyrimidine deaminase / 5-amino-6-(5-phosphoribosylamino)uracil reductase: PspKH34_12110.
(3) 5-Amino-6-(5'-phosphoribosylamino)uracil <=> 5-Amino-6-(5'-phospho-D-ribitylamino)uracil. 5-Amino-6-(5'-phospho-D-ribitylamino)uracil + NADP+ <=> 5-Amino-6-(5'-phosphoribosylamino)uracil + NADPH + H+ (R03458, EC 1.1.1.193). Catalysed by diaminohydroxyphosphoribosylaminopyrimidine deaminase / 5-amino-6-(5-phosphoribosylamino)uracil reductase: PspKH34_12110.
(4) 5-Amino-6-(5'-phospho-D-ribitylamino)uracil <=> 5-Amino-6-(1-D-ribitylamino)uracil. 5-Amino-6-(5'-phospho-D-ribitylamino)uracil + H2O <=> 5-Amino-6-(1-D-ribitylamino)uracil + Orthophosphate (R07280, EC 3.1.3.104). Catalysed by 5-amino-6-(5-phospho-D-ribitylamino)uracil phosphatase: yitU (PspKH34_30010).
(5) New starting compound: D-Ribulose 5-phosphate <=> L-3,4-Dihydroxybutan-2-one 4-phosphate. D-Ribulose 5-phosphate <=> L-3,4-Dihydroxybutan-2-one 4-phosphate + Formate (R07281, EC 4.1.99.12). Catalysed by 3,4-dihydroxy 2-butanone 4-phosphate synthase / GTP cyclohydrolase II: ribBA.
(6) 5-Amino-6-(1-D-ribitylamino)uracil + L-3,4-Dihydroxybutan-2-one 4-phosphate <=> 6,7-Dimethyl-8-(D-ribityl)lumazine. 5-Amino-6-(1-D-ribitylamino)uracil + L-3,4-Dihydroxybutan-2-one 4-phosphate <=> 6,7-Dimethyl-8-(D-ribityl)lumazine + 2 H2O + Orthophosphate (R04457, EC 2.5.1.78). Catalysed by 6,7-dimethyl-8-ribityllumazine synthase: ribH (PspKH34_12140).
(7) 6,7-Dimethyl-8-(D-ribityl)lumazine <=> Riboflavin. 2 6,7-Dimethyl-8-(D-ribityl)lumazine <=> Riboflavin + 5-Amino-6-(1-D-ribitylamino)uracil (R00066, EC 2.5.1.9). Catalysed by riboflavin synthase: ribE (PspKH34_12120).
(8) Riboflavin <=> FMN. ATP + Riboflavin <=> ADP + FMN (R00549, EC 2.7.1.26). Catalysed by riboflavin kinase / FMN adenylyltransferase: ribC (PspKH34_04480), PspKH34_15420, PspKH34_25660.
(9) FMN <=> FAD. ATP + FMN <=> Diphosphate + FAD (R00161, EC 2.7.7.2). Catalysed by riboflavin kinase / FMN adenylyltransferase: ribC, PspKH34_15420, PspKH34_25660.

Gluconeogenesis, oxaloacetate => fructose-6P (module M00003, complete in this genome)
(1) Oxaloacetate <=> Phosphoenolpyruvate. ATP + Oxaloacetate <=> ADP + Phosphoenolpyruvate + CO2 (R00341, EC 4.1.1.49). Catalysed by phosphoenolpyruvate carboxykinase (ATP): pckA (PspKH34_06490).
(2) Phosphoenolpyruvate <=> 2-Phospho-D-glycerate. Reaction R00658 (eno), as in step 9 of module M00001.
(3) 2-Phospho-D-glycerate <=> 3-Phospho-D-glycerate. Reaction R01518 (gpmI), as in step 8 of module M00001.
(4) 3-Phospho-D-glycerate <=> 3-Phospho-D-glyceroyl phosphate. Reaction R01512 (pgk), as in step 7 of module M00001.
(5) 3-Phospho-D-glyceroyl phosphate <=> D-Glyceraldehyde 3-phosphate. Reaction R01061 (gapA, gapB), as in step 6 of module M00001. Alternatively: Reaction R01063 (gapB), as in step 6 of module M00001.
(6) D-Glyceraldehyde 3-phosphate <=> Glycerone phosphate. Reaction R01015 (tpiA), as in step 5 of module M00001.
(7) Glycerone phosphate + D-Glyceraldehyde 3-phosphate <=> D-Fructose 1,6-bisphosphate. Reaction R01068 (PspKH34_20840, PspKH34_36990), as in step 4 of module M00001.
(8) D-Fructose 1,6-bisphosphate <=> D-Fructose 6-phosphate. D-Fructose 1,6-bisphosphate + H2O <=> D-Fructose 6-phosphate + Orthophosphate (R00762, EC 3.1.3.11). Catalysed by fructose-1,6-bisphosphatase II: PspKH34_36960.

Menaquinone biosynthesis, chorismate (+ polyprenyl-PP) => menaquinol (module M00116, complete in this genome)
(1) Chorismate <=> Isochorismate (R01717, EC 5.4.4.2). Catalysed by isochorismate synthase: dhbC (PspKH34_01730); menaquinone-specific isochorismate synthase: menF (PspKH34_06250).
(2) Isochorismate <=> 2-Succinyl-5-enolpyruvyl-6-hydroxy-3-cyclohexene-1-carboxylate. Isochorismate + 2-Oxoglutarate <=> 2-Succinyl-5-enolpyruvyl-6-hydroxy-3-cyclohexene-1-carboxylate + CO2 (R08165, EC 2.2.1.9). Catalysed by 2-succinyl-5-enolpyruvyl-6-hydroxy-3-cyclohexene-1-carboxylate synthase: menD (PspKH34_06260).
(3) 2-Succinyl-5-enolpyruvyl-6-hydroxy-3-cyclohexene-1-carboxylate <=> (1R,6R)-6-Hydroxy-2-succinylcyclohexa-2,4-diene-1-carboxylate. 2-Succinyl-5-enolpyruvyl-6-hydroxy-3-cyclohexene-1-carboxylate <=> (1R,6R)-6-Hydroxy-2-succinylcyclohexa-2,4-diene-1-carboxylate + Pyruvate (R08166, EC 4.2.99.20). Catalysed by 2-succinyl-6-hydroxy-2,4-cyclohexadiene-1-carboxylate synthase: menH (PspKH34_06270).
(4) (1R,6R)-6-Hydroxy-2-succinylcyclohexa-2,4-diene-1-carboxylate <=> 2-Succinylbenzoate. 2-Succinylbenzoate + H2O <=> (1R,6R)-6-Hydroxy-2-succinylcyclohexa-2,4-diene-1-carboxylate (R04031, EC 4.2.1.113). Catalysed by o-succinylbenzoate synthase: menC (PspKH34_28680).
(5) 2-Succinylbenzoate <=> 2-Succinylbenzoyl-CoA. ATP + 2-Succinylbenzoate + CoA <=> AMP + Diphosphate + 2-Succinylbenzoyl-CoA (R04030, EC 6.2.1.26). Catalysed by o-succinylbenzoate---CoA ligase: menE (PspKH34_06290).
(6) 2-Succinylbenzoyl-CoA <=> 1,4-Dihydroxy-2-naphthoyl-CoA. 2-Succinylbenzoyl-CoA <=> 1,4-Dihydroxy-2-naphthoyl-CoA + H2O (R07263, EC 4.1.3.36). Catalysed by naphthoate synthase: menB (PspKH34_06280).
(7) 1,4-Dihydroxy-2-naphthoyl-CoA <=> 1,4-Dihydroxy-2-naphthoate. 1,4-Dihydroxy-2-naphthoyl-CoA + H2O <=> 1,4-Dihydroxy-2-naphthoate + CoA (R07262, EC 3.1.2.28). Catalysed by 1,4-dihydroxy-2-naphthoyl-CoA hydrolase: PspKH34_16120.
(8) 1,4-Dihydroxy-2-naphthoate + all-trans-Polyprenyl diphosphate <=> Demethylmenaquinol. all-trans-Polyprenyl diphosphate + 1,4-Dihydroxy-2-naphthoate <=> Demethylmenaquinol + Diphosphate + CO2 (R10757, EC 2.5.1.74). Catalysed by 1,4-dihydroxy-2-naphthoate polyprenyltransferase: menA (PspKH34_06240).
(9) Demethylmenaquinol <=> Menaquinol. Demethylmenaquinol + S-Adenosyl-L-methionine <=> Menaquinol + S-Adenosyl-L-homocysteine (R09736, EC 2.1.1.163). Catalysed by demethylmenaquinone methyltransferase / 2-methoxy-6-polyprenyl-1,4-benzoquinol methylase: menG (PspKH34_13000).

Methionine biosynthesis, aspartate => homoserine => methionine (module M00017, complete in this genome)
(1) L-Aspartate <=> 4-Phospho-L-aspartate. Reaction R00480 (yclM, lysC, dapG), as in step 1 of module M00525.
(2) 4-Phospho-L-aspartate <=> L-Aspartate 4-semialdehyde. Reaction R02291 (asd), as in step 2 of module M00525.
(3) L-Aspartate 4-semialdehyde <=> L-Homoserine. L-Homoserine + NAD+ <=> L-Aspartate 4-semialdehyde + NADH + H+ (R01773, EC 1.1.1.3). Catalysed by homoserine dehydrogenase: hom (PspKH34_05110). Alternatively: L-Homoserine + NADP+ <=> L-Aspartate 4-semialdehyde + NADPH + H+ (R01775, EC 1.1.1.3). Catalysed by homoserine dehydrogenase: hom.
(4) L-Homoserine <=> O-Succinyl-L-homoserine. Succinyl-CoA + L-Homoserine <=> CoA + O-Succinyl-L-homoserine (R01777, EC 2.3.1.46). Catalysed by homoserine O-succinyltransferase/O-acetyltransferase: metA (PspKH34_19860).
(5) O-Succinyl-L-homoserine <=> L-Cystathionine. O-Succinyl-L-homoserine + L-Cysteine <=> L-Cystathionine + Succinate (R03260, EC 2.5.1.48). Catalysed by cystathionine gamma-synthase: metI (PspKH34_29070).
(6) From the product of step 3: L-Homoserine <=> O-Phospho-L-homoserine. ATP + L-Homoserine <=> ADP + O-Phospho-L-homoserine (R01771, EC 2.7.1.39). Catalysed by homoserine kinase: thrB (PspKH34_05130).
(7) O-Phospho-L-homoserine <=> L-Cystathionine. Reaction R13363. No gene is listed for this step.
(8) L-Cystathionine <=> L-Homocysteine. L-Cystathionine + H2O <=> L-Homocysteine + Ammonia + Pyruvate (R01286, EC 4.4.1.13). Catalysed by cysteine-S-conjugate beta-lyase: metC (PspKH34_29060); cysteine-S-conjugate beta-lyase: patB (PspKH34_05360).
(9) L-Homocysteine <=> L-Methionine. 5-Methyltetrahydrofolate + L-Homocysteine <=> Tetrahydrofolate + L-Methionine (R00946, EC 2.1.1.13). Catalysed by 5-methyltetrahydrofolate--homocysteine methyltransferase: metH (PspKH34_30110); methionine synthase / methylenetetrahydrofolate reductase (NADH): yitJ (PspKH34_30100).

C5 isoprenoid biosynthesis, non-mevalonate pathway (module M00096, complete in this genome)
(1) D-Glyceraldehyde 3-phosphate + Pyruvate <=> 1-Deoxy-D-xylulose 5-phosphate. Pyruvate + D-Glyceraldehyde 3-phosphate <=> 1-Deoxy-D-xylulose 5-phosphate + CO2 (R05636, EC 2.2.1.7). Catalysed by 1-deoxy-D-xylulose-5-phosphate synthase: dxs (PspKH34_11400).
(2) 1-Deoxy-D-xylulose 5-phosphate <=> 2-C-Methyl-D-erythritol 4-phosphate. 2-C-Methyl-D-erythritol 4-phosphate + NADP+ <=> 1-Deoxy-D-xylulose 5-phosphate + NADPH + H+ (R05688, EC 1.1.1.267). Catalysed by 1-deoxy-D-xylulose-5-phosphate reductoisomerase: dxr2 (PspKH34_25780).
(3) 2-C-Methyl-D-erythritol 4-phosphate <=> 4-(Cytidine 5'-diphospho)-2-C-methyl-D-erythritol. 2-C-Methyl-D-erythritol 4-phosphate + CTP <=> 4-(Cytidine 5'-diphospho)-2-C-methyl-D-erythritol + Diphosphate (R05633, EC 2.7.7.60). Catalysed by 2-C-methyl-D-erythritol 4-phosphate cytidylyltransferase: ispD (PspKH34_00840).
(4) 4-(Cytidine 5'-diphospho)-2-C-methyl-D-erythritol <=> 2-Phospho-4-(cytidine 5'-diphospho)-2-C-methyl-D-erythritol. 4-(Cytidine 5'-diphospho)-2-C-methyl-D-erythritol + ATP <=> 2-Phospho-4-(cytidine 5'-diphospho)-2-C-methyl-D-erythritol + ADP (R05634, EC 2.7.1.148). Catalysed by 4-diphosphocytidyl-2-C-methyl-D-erythritol kinase: ispE (PspKH34_00420).
(5) 2-Phospho-4-(cytidine 5'-diphospho)-2-C-methyl-D-erythritol <=> 2-C-Methyl-D-erythritol 2,4-cyclodiphosphate. 2-Phospho-4-(cytidine 5'-diphospho)-2-C-methyl-D-erythritol <=> 2-C-Methyl-D-erythritol 2,4-cyclodiphosphate + CMP (R05637, EC 4.6.1.12). Catalysed by 2-C-methyl-D-erythritol 2,4-cyclodiphosphate synthase: ispF (PspKH34_00850).
(6) 2-C-Methyl-D-erythritol 2,4-cyclodiphosphate <=> 1-Hydroxy-2-methyl-2-butenyl 4-diphosphate. 2-C-Methyl-D-erythritol 2,4-cyclodiphosphate + 2 Reduced ferredoxin <=> 1-Hydroxy-2-methyl-2-butenyl 4-diphosphate + H2O + 2 Oxidized ferredoxin (R08689, EC 1.17.7.1). Catalysed by (E)-4-hydroxy-3-methylbut-2-enyl-diphosphate synthase: ispG (PspKH34_10630). Alternatively: 1-Hydroxy-2-methyl-2-butenyl 4-diphosphate + H2O + Oxidized flavodoxin <=> 2-C-Methyl-D-erythritol 2,4-cyclodiphosphate + Reduced flavodoxin (R10859, EC 1.17.7.3). Catalysed by (E)-4-hydroxy-3-methylbut-2-enyl-diphosphate synthase: ispG.
(7) 1-Hydroxy-2-methyl-2-butenyl 4-diphosphate <=> Isopentenyl diphosphate. 1-Hydroxy-2-methyl-2-butenyl 4-diphosphate + 2 Reduced ferredoxin + 2 H+ <=> Isopentenyl diphosphate + 2 Oxidized ferredoxin + H2O (R05884, EC 1.17.7.4). Catalysed by 4-hydroxy-3-methylbut-2-en-1-yl diphosphate reductase: ispH (PspKH34_10500).
(8) Isopentenyl diphosphate <=> Dimethylallyl diphosphate (R01123, EC 5.3.3.2). Catalysed by isopentenyl-diphosphate Delta-isomerase: fni (PspKH34_12810).

Heme biosynthesis, bacteria, glutamyl-tRNA => coproporphyrin III => heme (module M00926, complete in this genome)
(1) L-Glutamyl-tRNA(Glu) <=> (S)-4-Amino-5-oxopentanoate. L-Glutamyl-tRNA(Glu) + NADPH + H+ <=> (S)-4-Amino-5-oxopentanoate + tRNA(Glu) + NADP+ (R04109, EC 1.2.1.70). Catalysed by glutamyl-tRNA reductase: hemA (PspKH34_08370).
(2) (S)-4-Amino-5-oxopentanoate <=> 5-Aminolevulinate. 5-Aminolevulinate <=> (S)-4-Amino-5-oxopentanoate (R02272, EC 5.4.3.8). Catalysed by glutamate-1-semialdehyde 2,1-aminomutase: hemL_1 (PspKH34_07570), hemL_2 (PspKH34_08420), gsaB (PspKH34_32670).
(3) 5-Aminolevulinate <=> Porphobilinogen. 2 5-Aminolevulinate <=> Porphobilinogen + 2 H2O (R00036, EC 4.2.1.24). Catalysed by porphobilinogen synthase: hemB (PspKH34_08410).
(4) Porphobilinogen <=> Hydroxymethylbilane. 4 Porphobilinogen + H2O <=> Hydroxymethylbilane + 4 Ammonia (R00084, EC 2.5.1.61). Catalysed by hydroxymethylbilane synthase: hemC (PspKH34_08390).
(5) Hydroxymethylbilane <=> Uroporphyrinogen III. Hydroxymethylbilane <=> Uroporphyrinogen III + H2O (R03165, EC 4.2.1.75). Catalysed by uroporphyrinogen-III synthase: hemD (PspKH34_08400), yjjA (PspKH34_20460).
(6) Uroporphyrinogen III <=> Coproporphyrinogen III. Uroporphyrinogen III <=> Coproporphyrinogen III + 4 CO2 (R03197, EC 4.1.1.37). Catalysed by uroporphyrinogen decarboxylase: hemE (PspKH34_30770).
(7) Coproporphyrinogen III <=> Coproporphyrin III. Coproporphyrinogen III + 3 Oxygen <=> Coproporphyrin III + 3 Hydrogen peroxide (R04178, EC 1.3.3.15). Catalysed by protoporphyrinogen/coproporphyrinogen III oxidase: hemY (PspKH34_30750).
(8) Coproporphyrin III <=> Fe-coproporphyrin III. Fe-coproporphyrin III + 2 H+ <=> Coproporphyrin III + Fe2+ (R11329, EC 4.99.1.9). Catalysed by protoporphyrin/coproporphyrin ferrochelatase: hemH (PspKH34_30760).
(9) Fe-coproporphyrin III <=> Heme. Fe-coproporphyrin III + 2 Hydrogen peroxide <=> Heme + 2 CO2 + 4 H2O (R11522, EC 1.3.98.5). Catalysed by hydrogen peroxide-dependent heme synthase: PspKH34_37280.

Deoxyribonucleotide biosynthesis, ADP/GDP/CDP/UDP => dATP/dGTP/dCTP/dUTP (module M00053, complete in this genome)
(1) ADP <=> dADP. dADP + Thioredoxin disulfide + H2O <=> Thioredoxin + ADP (R02017, EC 1.17.4.1). Catalysed by ribonucleoside-diphosphate reductase alpha chain: PspKH34_11090, PspKH34_31310; ribonucleoside-diphosphate reductase beta chain: PspKH34_31320.
(2) dADP <=> dATP. ATP + dADP <=> ADP + dATP (R01137, EC 2.7.4.6). Catalysed by nucleoside-diphosphate kinase: ndk (PspKH34_13020).
